One subsystem of Path2Models BMID000000141925, a genome-scale metabolic model of Caulobacter segnis (strain ATCC 21756 / DSM 7131 / JCM 7823 / NBRC 15250 / LMG 17158 / TK0059): 1 reaction and 2 genes.
The model assigns no subsystems; reactions are grouped by the KEGG pathway of their KEGG reaction, so a group may be only a fragment of its pathway. Arrows are two-way because the pipeline did not curate directions.

- H(+) + NADH(2-) + ethylbenzene + dioxygen <-> cis-1,2-dihydro-3-ethylcatechol + NAD(+) in the intracellular. R05440 (EC 1.14.12.-), encoded by Cseg_0159 or Cseg_3012. KEGG R05440.

Genes: Cseg_0159, Cseg_3012

Subsystem: Ethylbenzene degradation